ecoli_cf_base (nlarusstone/cf_fba): Pyruvate metabolism
Organism: Escherichia coli str. K-12 substr. MG1655
10 reactions and 39 genes.
The model file names no subsystems; reactions are grouped by the subsystem or pathway that their identifiers have in BiGG, VMH, KEGG or MetaCyc, so a group may be only a fragment of its pathway.

reaction | equation | compartment | EC | gene rule | PMID
acetate kinase | Acetate + ATP ⇌ Acetyl phosphate + ADP | cytoplasm | 2.7.2.1, 2.7.2.15 | tdcD [b3115] or ackA [b2296] or purT [b1849] | -
phosphotransacetylase | Acetyl-CoA + Phosphate ⇌ Acetyl phosphate + Coenzyme A | cytoplasm | 2.3.1.8 | pta [b2297] or eutD [b2458] | -
acetyl-CoA synthetase | Acetate + ATP + Coenzyme A → Acetyl-CoA + AMP + Diphosphate | cytoplasm | 6.2.1.1 | acs [b4069] | -
acetaldehyde dehydrogenase (acetylating) | Acetaldehyde + Coenzyme A + Nicotinamide adenine dinucleotide ⇌ Acetyl-CoA + H+ + Nicotinamide adenine dinucleotide - reduced | cytoplasm | 1.2.1.10 | mhpF [b0351] or adhE [b1241] | -
pyruvate synthase | Coenzyme A + 2 flavodoxin semi oxidized + Pyruvate ⇌ Acetyl-CoA + CO2 + 2 Flavodoxin reduced + H+ | cytoplasm | - | (fldA [b0684] and ydbK [b1378]) or (fldB [b2895] and ydbK [b1378]) | -
alcohol dehydrogenase (ethanol) | Ethanol + Nicotinamide adenine dinucleotide ⇌ Acetaldehyde + H+ + Nicotinamide adenine dinucleotide - reduced | cytoplasm | 1.1.1.1, 1.1.1.71 | adhP [b1478] or adhE [b1241] or frmA [b0356] | -
D-lactate dehydrogenase | D-Lactate + Nicotinamide adenine dinucleotide ⇌ H+ + Nicotinamide adenine dinucleotide - reduced + Pyruvate | cytoplasm | 1.1.1.28 | dld [b2133] or ldhA [b1380] | -
pyruvate formate lyase | Coenzyme A + Pyruvate → Acetyl-CoA + Formate | cytoplasm | 2.3.1.54 | (pflA [b0902] and pflB [b0903]) or (pflA [b0902] and tdcE [b3114]) or (pflD [b3951] and pflC [b3952]) or ((pflA [b0902] and pflB [b0903]) and grcA [b2579]) | -
Formate-hydrogen lyase | Formate + H+ → CO2 + H2 | cytoplasm | - | (fdhF [b4079] and (hyfA [b2481] and hyfB [b2482] and hyfC [b2483] and hyfD [b2484] and hyfE [b2485] and hyfF [b2486] and hyfG [b2487] and hyfH [b2488] and hyfI [b2489] and hyfJ [b2490])) or (fdhF [b4079] and (hycG [b2719] and hycF [b2720] and hycE [b2721] and hycD [b2722] and hycC [b2723] and hycB [b2724])) | - Closed in the default model.
oxaloacetate decarboxylase | H+ + Oxaloacetate → CO2 + Pyruvate | cytoplasm | 1.1.1.38, 1.1.1.40, 4.1.1.3 | eda [b1850] | -

Genes: mhpF, adhE, tdcD, ackA, purT, acs, adhP, frmA, fdhF, hyfA, hyfB, hyfC, hyfD, hyfE, hyfF, hyfG, hyfH, hyfI, hyfJ, hycG, hycF, hycE, hycD, hycC, hycB, dld, ldhA, eda, pflA, pflB, tdcE, pflD, pflC, grcA, fldA, ydbK, fldB, pta, eutD